L-glutamate degradation II in an organism or community that the file does not name
Subsystem of filtered-Reactions.tbl (DriesClose/Validation-PaRMMoSaHN), a genome-scale metabolic model of an organism or community that the file does not name. It holds 8 reactions and 6 genes.

1. L-Aspartate:2-oxoglutarate aminotransferase, EC 2.6.1.1
   2-Oxoglutarate + L-Aspartate ⇌ L-Glutamate + Oxaloacetate  (cytosol)
   Genes: HFBJIN_09260 or HFBJIN_21080 or HFBJIN_22180

2. L-Phenylalanine:2-oxoglutarate aminotransferase, EC 2.6.1.1, 2.6.1.57, 2.6.1.27
   2-Oxoglutarate + L-Phenylalanine ⇌ L-Glutamate + Phenylpyruvate  (cytosol)
   Genes: HFBJIN_09260 or HFBJIN_21080 or HFBJIN_22180

3. L-Tyrosine:2-oxoglutarate aminotransferase, EC 2.6.1.1
   2-Oxoglutarate + L-Tyrosine ⇌ L-Glutamate + p-hydroxyphenylpyruvate  (cytosol)
   Genes: HFBJIN_09260 or HFBJIN_21080 or HFBJIN_22180

4. L-Cysteine:2-oxoglutarate aminotransferase, EC 2.6.1.1
   2-Oxoglutarate + L-Cysteine ⇌ L-Glutamate + Mercaptopyruvate  (cytosol)
   Genes: HFBJIN_09260 or HFBJIN_21080 or HFBJIN_22180

5. L-Cysteate:2-oxoglutarate aminotransferase, EC 2.6.1.1
   2-Oxoglutarate + L-Cysteate ⇌ L-Glutamate + 3-Sulfopyruvate  (cytosol)
   Genes: HFBJIN_09260 or HFBJIN_21080 or HFBJIN_22180

6. 3-Sulfino-L-alanine:2-oxoglutarate aminotransferase, EC 2.6.1.1
   2-Oxoglutarate + 3-Sulfinoalanine ⇌ L-Glutamate + 3-Sulfinopyruvate  (cytosol)
   Genes: HFBJIN_09260 or HFBJIN_21080 or HFBJIN_22180

7. L-erythro-4-Hydroxyglutamate:2-oxoglutarate aminotransferase, EC 2.6.1.1
   2-Oxoglutarate + (2S,4R)-2-amino-4-hydroxypentanedioate ⇌ L-Glutamate + (2R)-2-hydroxy-4-oxopentanedioate  (cytosol)
   Genes: HFBJIN_09260 or HFBJIN_21080 or HFBJIN_22180

8. L-Aspartate ammonia-lyase, EC 4.3.1.1
   L-Aspartate → NH3 + Fumarate  (cytosol)
   Genes: HFBJIN_12180 or HFBJIN_16740 or HFBJIN_16900